Mada106 (Talon-Jost/SynCom): menaquinol-13 biosynthesis
Organism: an organism or community that the file does not name
5 reactions and 2 genes.

- S-Adenosyl-L-methionine + Demethylphylloquinone => H+ + S-Adenosyl-homocysteine + Vitamin K1 in the cytosol. rxn04674 (EC 2.1.1.163), encoded by gnl_DSMZ_unitig_0_quiver_consensus_439757_440443.
- 1-4-Dihydroxy-2-naphthoate + Farnesylfarnesylgeraniol => PPi + CO2 + 2-Demethylmenaquinol 8 in the cytosol. 1,4-dihydroxy-2-naphthoate octaprenyltransferase (EC 2.5.1.74), encoded by gnl_DSMZ_unitig_0_quiver_consensus_427684_426857.
- S-Adenosyl-L-methionine + 2-Demethylmenaquinol 8 => H+ + S-Adenosyl-homocysteine + Menaquinol 8 in the cytosol. S-adenosylmethione:2-demthylmenaquinole methyltransferase (menaquinone 8) (EC 2.1.1.163), encoded by gnl_DSMZ_unitig_0_quiver_consensus_439757_440443.
- 1-4-Dihydroxy-2-naphthoate + all-trans-Hexaprenyl diphosphate => PPi + CO2 + 2-[(2E,6E,10E,14E,18E)-3,7,11,15,19,23-hexamethyltetracosa-2,6,10,14,18,22-hexaen-1-yl]naphthalene-1,4-diol in the cytosol. 1-4-dihydroxy-2-naphthoate-hexaprenyltransferase (EC 2.5.1.74), encoded by gnl_DSMZ_unitig_0_quiver_consensus_427684_426857.
- S-Adenosyl-L-methionine + 2-[(2E,6E,10E,14E,18E)-3,7,11,15,19,23-hexamethyltetracosa-2,6,10,14,18,22-hexaen-1-yl]naphthalene-1,4-diol => H+ + S-Adenosyl-homocysteine + Menaquinol6 in the cytosol. RXN-9220 (EC 2.1.1.163), encoded by gnl_DSMZ_unitig_0_quiver_consensus_439757_440443.

Genes: gnl_DSMZ_unitig_0_quiver_consensus_439757_440443, gnl_DSMZ_unitig_0_quiver_consensus_427684_426857